One carbon pool by folate - Mannheimia haemolytica M42548
KEGG pathway mhx00670
Organism: Mannheimia haemolytica M42548 (Prokaryotes > Bacteria > other Gammaproteobacteria > Mannheimia)
The steps and any description are KEGG's general ones. This genome's genes are matched to them by orthology.
Class: Metabolism > Metabolism of cofactors and vitamins

C1-unit interconversion, prokaryotes (module M00140, partly present)
1. Tetrahydrofolate <=> 5,10-Methylenetetrahydrofolate. 5,10-Methylenetetrahydrofolate + Glycine + H2O <=> Tetrahydrofolate + L-Serine (R00945, EC 2.1.2.1). Catalysed by glycine hydroxymethyltransferase: glyA (MHH_c28350).
2. 5,10-Methylenetetrahydrofolate <=> 5,10-Methenyltetrahydrofolate. 5,10-Methylenetetrahydrofolate + NADP+ <=> 5,10-Methenyltetrahydrofolate + NADPH (R01220, EC 1.5.1.5). Catalysed by methylenetetrahydrofolate dehydrogenase (NADP+) / methenyltetrahydrofolate cyclohydrolase: folD (MHH_c25480).
3. 5,10-Methenyltetrahydrofolate <=> 10-Formyltetrahydrofolate. 5,10-Methenyltetrahydrofolate + H2O <=> 10-Formyltetrahydrofolate + H+ (R01655, EC 3.5.4.9). Catalysed by methylenetetrahydrofolate dehydrogenase (NADP+) / methenyltetrahydrofolate cyclohydrolase: folD.
4. 10-Formyltetrahydrofolate <=> Tetrahydrofolate. Reaction R00943. No gene is listed for this step.

Further reactions
  L-Methionine => S-Adenosyl-L-methionine. Orthophosphate + Diphosphate + S-Adenosyl-L-methionine <=> ATP + L-Methionine + H2O (R00177, EC 2.5.1.6). Catalysed by S-adenosylmethionine synthetase: metK (MHH_c13030).
  5-Methyltetrahydrofolate <=> Tetrahydrofolate. 5-Methyltetrahydrofolate + L-Homocysteine <=> Tetrahydrofolate + L-Methionine (R00946, EC 2.1.1.13). Catalysed by 5-methyltetrahydrofolate--homocysteine methyltransferase: metH1 (MHH_c12100).
  5,10-Methylenetetrahydrofolate <=> Dihydrofolate. dUMP + 5,10-Methylenetetrahydrofolate <=> Dihydrofolate + dTMP (R02101, EC 2.1.1.45). Catalysed by thymidylate synthase: thyA (MHH_c00990).
  Dihydrofolate <=> Tetrahydrofolate. Tetrahydrofolate + NAD+ <=> Dihydrofolate + NADH + H+ (R00936, EC 1.5.1.3). Catalysed by dihydrofolate reductase: folA (MHH_c15790).
  Dihydrofolate <=> Tetrahydrofolate. Tetrahydrofolate + NADP+ <=> Dihydrofolate + NADPH + H+ (R00939, EC 1.5.1.3). Catalysed by dihydrofolate reductase: folA.
  5,10-Methylenetetrahydrofolate => 5-Methyltetrahydrofolate. 5-Methyltetrahydrofolate + NAD+ <=> 5,10-Methylenetetrahydrofolate + NADH + H+ (R07168, EC 1.5.1.54). Catalysed by methylenetetrahydrofolate reductase (NADH): metF (MHH_c12200).
  Folinic acid => 5,10-Methenyltetrahydrofolate. ATP + Folinic acid + H+ <=> ADP + Orthophosphate + 5,10-Methenyltetrahydrofolate (R02301, EC 6.3.3.2). Catalysed by 5-formyltetrahydrofolate cyclo-ligase: MHH_c00540.
  5,10-Methenyltetrahydrofolate => Tetrahydrofolate. 5'-Phosphoribosylglycinamide + 5,10-Methenyltetrahydrofolate + H2O <=> 5'-Phosphoribosyl-N-formylglycinamide + Tetrahydrofolate (R04326, EC 2.1.2.2). Catalysed by phosphoribosylglycinamide formyltransferase 1: purN (MHH_c28310).
  10-Formyltetrahydrofolate => Tetrahydrofolate. 10-Formyltetrahydrofolate + H2O <=> Formate + Tetrahydrofolate (R00944, EC 3.5.1.10). Catalysed by formyltetrahydrofolate deformylase: purU (MHH_c17170).
  10-Formyltetrahydrofolate <=> Tetrahydrofolate. 10-Formyltetrahydrofolate + 5'-Phosphoribosylglycinamide <=> Tetrahydrofolate + 5'-Phosphoribosyl-N-formylglycinamide (R04325, EC 2.1.2.2). Catalysed by phosphoribosylglycinamide formyltransferase 1: purN.
  10-Formyltetrahydrofolate <=> Tetrahydrofolate. 10-Formyltetrahydrofolate + 1-(5'-Phosphoribosyl)-5-amino-4-imidazolecarboxamide <=> Tetrahydrofolate + 1-(5'-Phosphoribosyl)-5-formamido-4-imidazolecarboxamide (R04560, EC 2.1.2.3). Catalysed by phosphoribosylaminoimidazolecarboxamide formyltransferase / IMP cyclohydrolase: purH (MHH_c13770).
  Folate => Tetrahydrofolate. Tetrahydrofolate + 2 NAD+ <=> Folate + 2 NADH + 2 H+ (R00937, EC 1.5.1.3). Catalysed by dihydrofolate reductase: folA.
  Folate => Tetrahydrofolate. Tetrahydrofolate + 2 NADP+ <=> Folate + 2 NADPH + 2 H+ (R00940, EC 1.5.1.3). Catalysed by dihydrofolate reductase: folA.
  Folate <=> Dihydrofolate. Dihydrofolate + NAD+ <=> Folate + NADH + H+ (R02235, EC 1.5.1.3). Catalysed by dihydrofolate reductase: folA.
  Folate <=> Dihydrofolate. Dihydrofolate + NADP+ <=> Folate + NADPH + H+ (R02236, EC 1.5.1.3). Catalysed by dihydrofolate reductase: folA.

Other genes on the map
  lpd (MHH_c22030): lipoamide dehydrogenase Lpd [K00382; EC 1.8.1.4]

Modules complete in this genome
  Tetrahydrofolate biosynthesis, GTP => THF (M00126)
